AGORA2 Enterococcus faecium UAA950: Inositol phosphate metabolism
Organism: Enterococcus faecium UAA950
3 reactions and 1 gene.

reaction | equation | compartment | EC | gene rule | PMID
Myo-Inositol 1-Phosphatase | H2O + 1D-myo-inositol 1-phosphate(2-) → myo-inositol + phosphate | cytosol | 3.1.3.25 | UKA_RS05045 | -
Myo-Inositol 3-Phosphatase | H2O + 1D-myo-inositol 3-phosphate(2-) → myo-inositol + phosphate | cytosol | 3.1.3.25 | UKA_RS05045 | -
Myo-Inositol 4-Phosphatase | H2O + 1D-myo-inositol 4-phosphate(2-) → myo-inositol + phosphate | cytosol | 3.1.3.25 | UKA_RS05045 | -